# Metabolic pathways - Frateuria soli (part 1 of 7)
KEGG pathway fsg01100
Organism: Frateuria soli (Prokaryotes > Bacteria > other Gammaproteobacteria > Frateuria)
The steps and any description are KEGG's general ones. This genome's genes are matched to them by orthology.
Class: Pathway map

Fatty acid biosynthesis, elongation (module M00083, complete in this genome):
1) Acetyl-[acyl-carrier protein] + Malonyl-[acyl-carrier protein] <=> Acetoacetyl-[acp]. Acetyl-[acyl-carrier protein] + Malonyl-[acyl-carrier protein] <=> Acetoacetyl-[acp] + CO2 + Acyl-carrier protein (R04355, EC 2.3.1.179, 2.3.1.41). Catalysed by 3-oxoacyl-[acyl-carrier-protein] synthase I: fabB (LQ771_07005), LQ771_14095; 3-oxoacyl-[acyl-carrier-protein] synthase II: fabF (LQ771_08775).
2) Acetoacetyl-[acp] <=> (3R)-3-Hydroxybutanoyl-[acyl-carrier protein]. (3R)-3-Hydroxybutanoyl-[acyl-carrier protein] + NADP+ <=> Acetoacetyl-[acp] + NADPH + H+ (R04533, EC 1.1.1.100). Catalysed by 3-oxoacyl-[acyl-carrier protein] reductase: fabG (LQ771_08785), LQ771_09715, fabG (LQ771_15740).
3) (3R)-3-Hydroxybutanoyl-[acyl-carrier protein] <=> But-2-enoyl-[acyl-carrier protein]. (3R)-3-Hydroxybutanoyl-[acyl-carrier protein] <=> But-2-enoyl-[acyl-carrier protein] + H2O (R04428, EC 4.2.1.59). Catalysed by 3-hydroxyacyl-[acyl-carrier protein] dehydratase / trans-2-decenoyl-[acyl-carrier protein] isomerase: fabA (LQ771_07010); 3-hydroxyacyl-[acyl-carrier-protein] dehydratase: fabZ (LQ771_11425).
4) But-2-enoyl-[acyl-carrier protein] <=> Butyryl-[acp]. Butyryl-[acp] + NAD+ <=> But-2-enoyl-[acyl-carrier protein] + NADH + H+ (R04429, EC 1.3.1.9). Catalysed by enoyl-[acyl-carrier protein] reductase I: LQ771_06290. Alternatively: Butyryl-[acp] + NADP+ <=> But-2-enoyl-[acyl-carrier protein] + NADPH + H+ (R04430, EC 1.3.1.10). Catalysed by enoyl-[acyl-carrier protein] reductase I: LQ771_06290.
5) Butyryl-[acp] + Malonyl-[acyl-carrier protein] <=> 3-Oxohexanoyl-[acp]. Butyryl-[acp] + Malonyl-[acyl-carrier protein] <=> 3-Oxohexanoyl-[acp] + CO2 + Acyl-carrier protein (R04952, EC 2.3.1.179, 2.3.1.41). Catalysed by 3-oxoacyl-[acyl-carrier-protein] synthase I: fabB, LQ771_14095; 3-oxoacyl-[acyl-carrier-protein] synthase II: fabF.
6) 3-Oxohexanoyl-[acp] <=> (3R)-3-Hydroxyhexanoyl-[acyl-carrier protein]. (3R)-3-Hydroxyhexanoyl-[acyl-carrier protein] + NADP+ <=> 3-Oxohexanoyl-[acp] + NADPH + H+ (R04953, EC 1.1.1.100). Catalysed by 3-oxoacyl-[acyl-carrier protein] reductase: fabG, LQ771_09715.
7) (3R)-3-Hydroxyhexanoyl-[acyl-carrier protein] <=> trans-Hex-2-enoyl-[acp]. (3R)-3-Hydroxyhexanoyl-[acyl-carrier protein] <=> trans-Hex-2-enoyl-[acp] + H2O (R04954, EC 4.2.1.59). Catalysed by 3-hydroxyacyl-[acyl-carrier protein] dehydratase / trans-2-decenoyl-[acyl-carrier protein] isomerase: fabA; 3-hydroxyacyl-[acyl-carrier-protein] dehydratase: fabZ.
8) trans-Hex-2-enoyl-[acp] <=> Hexanoyl-[acp]. Hexanoyl-[acp] + NAD+ <=> trans-Hex-2-enoyl-[acp] + NADH + H+ (R04955, EC 1.3.1.9). Catalysed by enoyl-[acyl-carrier protein] reductase I: LQ771_06290. Alternatively: Hexanoyl-[acp] + NADP+ <=> trans-Hex-2-enoyl-[acp] + NADPH + H+ (R04956, EC 1.3.1.10). Catalysed by enoyl-[acyl-carrier protein] reductase I: LQ771_06290.
9) Hexanoyl-[acp] + Malonyl-[acyl-carrier protein] <=> 3-Oxooctanoyl-[acp]. Hexanoyl-[acp] + Malonyl-[acyl-carrier protein] <=> 3-Oxooctanoyl-[acp] + CO2 + Acyl-carrier protein (R04957, EC 2.3.1.179, 2.3.1.41). Catalysed by 3-oxoacyl-[acyl-carrier-protein] synthase I: fabB, LQ771_14095; 3-oxoacyl-[acyl-carrier-protein] synthase II: fabF.
10) 3-Oxooctanoyl-[acp] <=> (3R)-3-Hydroxyoctanoyl-[acyl-carrier protein]. (3R)-3-Hydroxyoctanoyl-[acyl-carrier protein] + NADP+ <=> 3-Oxooctanoyl-[acp] + NADPH + H+ (R04536, EC 1.1.1.100). Catalysed by 3-oxoacyl-[acyl-carrier protein] reductase: fabG, LQ771_09715.
11) (3R)-3-Hydroxyoctanoyl-[acyl-carrier protein] <=> trans-Oct-2-enoyl-[acp]. (3R)-3-Hydroxyoctanoyl-[acyl-carrier protein] <=> trans-Oct-2-enoyl-[acp] + H2O (R04537, EC 4.2.1.59). Catalysed by 3-hydroxyacyl-[acyl-carrier protein] dehydratase / trans-2-decenoyl-[acyl-carrier protein] isomerase: fabA; 3-hydroxyacyl-[acyl-carrier-protein] dehydratase: fabZ.
12) trans-Oct-2-enoyl-[acp] <=> Octanoyl-[acp]. Octanoyl-[acp] + NAD+ <=> trans-Oct-2-enoyl-[acp] + NADH + H+ (R04958, EC 1.3.1.9). Catalysed by enoyl-[acyl-carrier protein] reductase I: LQ771_06290. Alternatively: Octanoyl-[acp] + NADP+ <=> trans-Oct-2-enoyl-[acp] + NADPH + H+ (R04959, EC 1.3.1.10). Catalysed by enoyl-[acyl-carrier protein] reductase I: LQ771_06290.
13) Octanoyl-[acp] + Malonyl-[acyl-carrier protein] <=> 3-Oxodecanoyl-[acp]. Octanoyl-[acp] + Malonyl-[acyl-carrier protein] <=> 3-Oxodecanoyl-[acp] + CO2 + Acyl-carrier protein (R04960, EC 2.3.1.179, 2.3.1.41). Catalysed by 3-oxoacyl-[acyl-carrier-protein] synthase I: fabB, LQ771_14095; 3-oxoacyl-[acyl-carrier-protein] synthase II: fabF.
14) 3-Oxodecanoyl-[acp] <=> (3R)-3-Hydroxydecanoyl-[acyl-carrier protein]. (3R)-3-Hydroxydecanoyl-[acyl-carrier protein] + NADP+ <=> 3-Oxodecanoyl-[acp] + NADPH (R04534, EC 1.1.1.100). Catalysed by 3-oxoacyl-[acyl-carrier protein] reductase: fabG, LQ771_09715.
15) (3R)-3-Hydroxydecanoyl-[acyl-carrier protein] <=> trans-Dec-2-enoyl-[acp]. (3R)-3-Hydroxydecanoyl-[acyl-carrier protein] <=> trans-Dec-2-enoyl-[acp] + H2O (R04535, EC 4.2.1.59). Catalysed by 3-hydroxyacyl-[acyl-carrier protein] dehydratase / trans-2-decenoyl-[acyl-carrier protein] isomerase: fabA; 3-hydroxyacyl-[acyl-carrier-protein] dehydratase: fabZ.
16) trans-Dec-2-enoyl-[acp] <=> Decanoyl-[acp]. Decanoyl-[acp] + NAD+ <=> trans-Dec-2-enoyl-[acp] + NADH + H+ (R04961, EC 1.3.1.9). Catalysed by enoyl-[acyl-carrier protein] reductase I: LQ771_06290. Alternatively: Decanoyl-[acp] + NADP+ <=> trans-Dec-2-enoyl-[acp] + NADPH + H+ (R04962, EC 1.3.1.10). Catalysed by enoyl-[acyl-carrier protein] reductase I: LQ771_06290.
17) Decanoyl-[acp] + Malonyl-[acyl-carrier protein] <=> 3-Oxododecanoyl-[acp]. Decanoyl-[acp] + Malonyl-[acyl-carrier protein] <=> 3-Oxododecanoyl-[acp] + CO2 + Acyl-carrier protein (R04963, EC 2.3.1.179, 2.3.1.41). Catalysed by 3-oxoacyl-[acyl-carrier-protein] synthase I: fabB, LQ771_14095; 3-oxoacyl-[acyl-carrier-protein] synthase II: fabF.
18) 3-Oxododecanoyl-[acp] <=> (3R)-3-Hydroxydodecanoyl-[acyl-carrier protein]. (3R)-3-Hydroxydodecanoyl-[acyl-carrier protein] + NADP+ <=> 3-Oxododecanoyl-[acp] + NADPH + H+ (R04964, EC 1.1.1.100). Catalysed by 3-oxoacyl-[acyl-carrier protein] reductase: fabG, LQ771_09715.
19) (3R)-3-Hydroxydodecanoyl-[acyl-carrier protein] <=> trans-Dodec-2-enoyl-[acp]. (3R)-3-Hydroxydodecanoyl-[acyl-carrier protein] <=> trans-Dodec-2-enoyl-[acp] + H2O (R04965, EC 4.2.1.59). Catalysed by 3-hydroxyacyl-[acyl-carrier protein] dehydratase / trans-2-decenoyl-[acyl-carrier protein] isomerase: fabA; 3-hydroxyacyl-[acyl-carrier-protein] dehydratase: fabZ.
20) trans-Dodec-2-enoyl-[acp] <=> Dodecanoyl-[acyl-carrier protein]. Dodecanoyl-[acyl-carrier protein] + NAD+ <=> trans-Dodec-2-enoyl-[acp] + NADH + H+ (R04724, EC 1.3.1.9). Catalysed by enoyl-[acyl-carrier protein] reductase I: LQ771_06290. Alternatively: Dodecanoyl-[acyl-carrier protein] + NADP+ <=> trans-Dodec-2-enoyl-[acp] + NADPH + H+ (R04725, EC 1.3.1.10). Catalysed by enoyl-[acyl-carrier protein] reductase I: LQ771_06290.
21) Dodecanoyl-[acyl-carrier protein] + Malonyl-[acyl-carrier protein] <=> 3-Oxotetradecanoyl-[acp]. Dodecanoyl-[acyl-carrier protein] + Malonyl-[acyl-carrier protein] <=> 3-Oxotetradecanoyl-[acp] + CO2 + Acyl-carrier protein (R04726, EC 2.3.1.179, 2.3.1.41). Catalysed by 3-oxoacyl-[acyl-carrier-protein] synthase I: fabB, LQ771_14095; 3-oxoacyl-[acyl-carrier-protein] synthase II: fabF.
22) 3-Oxotetradecanoyl-[acp] <=> (3R)-3-Hydroxytetradecanoyl-[acyl-carrier protein]. (3R)-3-Hydroxytetradecanoyl-[acyl-carrier protein] + NADP+ <=> 3-Oxotetradecanoyl-[acp] + NADPH + H+ (R04566, EC 1.1.1.100). Catalysed by 3-oxoacyl-[acyl-carrier protein] reductase: fabG, LQ771_09715.
23) (3R)-3-Hydroxytetradecanoyl-[acyl-carrier protein] <=> trans-Tetradec-2-enoyl-[acp]. (3R)-3-Hydroxytetradecanoyl-[acyl-carrier protein] <=> trans-Tetradec-2-enoyl-[acp] + H2O (R04568, EC 4.2.1.59). Catalysed by 3-hydroxyacyl-[acyl-carrier protein] dehydratase / trans-2-decenoyl-[acyl-carrier protein] isomerase: fabA; 3-hydroxyacyl-[acyl-carrier-protein] dehydratase: fabZ.
24) trans-Tetradec-2-enoyl-[acp] <=> Tetradecanoyl-[acp]. Tetradecanoyl-[acp] + NAD+ <=> trans-Tetradec-2-enoyl-[acp] + NADH + H+ (R04966, EC 1.3.1.9). Catalysed by enoyl-[acyl-carrier protein] reductase I: LQ771_06290. Alternatively: Tetradecanoyl-[acp] + NADP+ <=> trans-Tetradec-2-enoyl-[acp] + NADPH + H+ (R04967, EC 1.3.1.10). Catalysed by enoyl-[acyl-carrier protein] reductase I: LQ771_06290.
25) Tetradecanoyl-[acp] + Malonyl-[acyl-carrier protein] <=> 3-Oxohexadecanoyl-[acp]. Tetradecanoyl-[acp] + Malonyl-[acyl-carrier protein] <=> 3-Oxohexadecanoyl-[acp] + CO2 + Acyl-carrier protein (R04968, EC 2.3.1.179, 2.3.1.41). Catalysed by 3-oxoacyl-[acyl-carrier-protein] synthase I: fabB, LQ771_14095; 3-oxoacyl-[acyl-carrier-protein] synthase II: fabF.
26) 3-Oxohexadecanoyl-[acp] <=> (3R)-3-Hydroxypalmitoyl-[acyl-carrier protein]. (3R)-3-Hydroxypalmitoyl-[acyl-carrier protein] + NADP+ <=> 3-Oxohexadecanoyl-[acp] + NADPH + H+ (R04543, EC 1.1.1.100). Catalysed by 3-oxoacyl-[acyl-carrier protein] reductase: fabG, LQ771_09715.
27) (3R)-3-Hydroxypalmitoyl-[acyl-carrier protein] <=> trans-Hexadec-2-enoyl-[acp]. (3R)-3-Hydroxypalmitoyl-[acyl-carrier protein] <=> trans-Hexadec-2-enoyl-[acp] + H2O (R04544, EC 4.2.1.59). Catalysed by 3-hydroxyacyl-[acyl-carrier protein] dehydratase / trans-2-decenoyl-[acyl-carrier protein] isomerase: fabA; 3-hydroxyacyl-[acyl-carrier-protein] dehydratase: fabZ.
28) trans-Hexadec-2-enoyl-[acp] <=> Hexadecanoyl-[acp]. Hexadecanoyl-[acp] + NAD+ <=> trans-Hexadec-2-enoyl-[acp] + NADH + H+ (R04969, EC 1.3.1.9). Catalysed by enoyl-[acyl-carrier protein] reductase I: LQ771_06290. Alternatively: Hexadecanoyl-[acp] + NADP+ <=> trans-Hexadec-2-enoyl-[acp] + NADPH + H+ (R04970, EC 1.3.1.10). Catalysed by enoyl-[acyl-carrier protein] reductase I: LQ771_06290.

beta-Oxidation (module M00087, complete in this genome):
1) Palmitoyl-CoA <=> trans-Hexadec-2-enoyl-CoA. Palmitoyl-CoA + FAD <=> trans-Hexadec-2-enoyl-CoA + FADH2 (R01279, EC 1.3.99.-). Catalysed by acyl-CoA dehydrogenase: LQ771_11955.
2) trans-Hexadec-2-enoyl-CoA <=> (S)-3-Hydroxyhexadecanoyl-CoA. (S)-3-Hydroxyhexadecanoyl-CoA <=> trans-Hexadec-2-enoyl-CoA + H2O (R04738, EC 4.2.1.17). Catalysed by 3-hydroxyacyl-CoA dehydrogenase / enoyl-CoA hydratase / 3-hydroxybutyryl-CoA epimerase: LQ771_07990.
3) (S)-3-Hydroxyhexadecanoyl-CoA <=> 3-Oxopalmitoyl-CoA. (S)-3-Hydroxyhexadecanoyl-CoA + NAD+ <=> 3-Oxopalmitoyl-CoA + NADH + H+ (R04737, EC 1.1.1.35). Catalysed by 3-hydroxyacyl-CoA dehydrogenase / enoyl-CoA hydratase / 3-hydroxybutyryl-CoA epimerase: LQ771_07990; 3-hydroxyacyl-CoA dehydrogenase: LQ771_07430.
4) 3-Oxopalmitoyl-CoA <=> Tetradecanoyl-CoA + Acetyl-CoA. Tetradecanoyl-CoA + Acetyl-CoA <=> CoA + 3-Oxopalmitoyl-CoA (R03991, EC 2.3.1.16). Catalysed by acetyl-CoA acyltransferase: LQ771_07435.
5) Tetradecanoyl-CoA <=> trans-Tetradec-2-enoyl-CoA. Tetradecanoyl-CoA + FAD <=> trans-Tetradec-2-enoyl-CoA + FADH2 (R03990, EC 1.3.99.-). Catalysed by acyl-CoA dehydrogenase: LQ771_11955.
6) trans-Tetradec-2-enoyl-CoA <=> (S)-3-Hydroxytetradecanoyl-CoA. (S)-3-Hydroxytetradecanoyl-CoA <=> trans-Tetradec-2-enoyl-CoA + H2O (R04740, EC 4.2.1.17). Catalysed by 3-hydroxyacyl-CoA dehydrogenase / enoyl-CoA hydratase / 3-hydroxybutyryl-CoA epimerase: LQ771_07990.
7) (S)-3-Hydroxytetradecanoyl-CoA <=> 3-Oxotetradecanoyl-CoA. (S)-3-Hydroxytetradecanoyl-CoA + NAD+ <=> 3-Oxotetradecanoyl-CoA + NADH (R04739, EC 1.1.1.35). Catalysed by 3-hydroxyacyl-CoA dehydrogenase / enoyl-CoA hydratase / 3-hydroxybutyryl-CoA epimerase: LQ771_07990; 3-hydroxyacyl-CoA dehydrogenase: LQ771_07430.
8) 3-Oxotetradecanoyl-CoA <=> Lauroyl-CoA + Acetyl-CoA. Lauroyl-CoA + Acetyl-CoA <=> CoA + 3-Oxotetradecanoyl-CoA (R03858, EC 2.3.1.16). Catalysed by acetyl-CoA acyltransferase: LQ771_07435.
9) Lauroyl-CoA <=> 2-trans-Dodecenoyl-CoA. Lauroyl-CoA + FAD <=> 2-trans-Dodecenoyl-CoA + FADH2 (R03857, EC 1.3.99.-). Catalysed by acyl-CoA dehydrogenase: LQ771_11955.
10) 2-trans-Dodecenoyl-CoA <=> (S)-3-Hydroxydodecanoyl-CoA. (S)-3-Hydroxydodecanoyl-CoA <=> 2-trans-Dodecenoyl-CoA + H2O (R04170, EC 4.2.1.17). Catalysed by 3-hydroxyacyl-CoA dehydrogenase / enoyl-CoA hydratase / 3-hydroxybutyryl-CoA epimerase: LQ771_07990.
11) (S)-3-Hydroxydodecanoyl-CoA <=> 3-Oxododecanoyl-CoA. (S)-3-Hydroxydodecanoyl-CoA + NAD+ <=> 3-Oxododecanoyl-CoA + NADH + H+ (R04741, EC 1.1.1.35). Catalysed by 3-hydroxyacyl-CoA dehydrogenase / enoyl-CoA hydratase / 3-hydroxybutyryl-CoA epimerase: LQ771_07990; 3-hydroxyacyl-CoA dehydrogenase: LQ771_07430.
12) 3-Oxododecanoyl-CoA <=> Decanoyl-CoA + Acetyl-CoA. Decanoyl-CoA + Acetyl-CoA <=> CoA + 3-Oxododecanoyl-CoA (R04742, EC 2.3.1.16). Catalysed by acetyl-CoA acyltransferase: LQ771_07435.
13) Decanoyl-CoA <=> trans-Dec-2-enoyl-CoA. Decanoyl-CoA + FAD <=> trans-Dec-2-enoyl-CoA + FADH2 (R04754, EC 1.3.99.-). Catalysed by acyl-CoA dehydrogenase: LQ771_11955.
14) trans-Dec-2-enoyl-CoA <=> (S)-Hydroxydecanoyl-CoA. (S)-Hydroxydecanoyl-CoA <=> trans-Dec-2-enoyl-CoA + H2O (R04744, EC 4.2.1.17). Catalysed by 3-hydroxyacyl-CoA dehydrogenase / enoyl-CoA hydratase / 3-hydroxybutyryl-CoA epimerase: LQ771_07990.
15) (S)-Hydroxydecanoyl-CoA <=> 3-Oxodecanoyl-CoA. (S)-Hydroxydecanoyl-CoA + NAD+ <=> 3-Oxodecanoyl-CoA + NADH + H+ (R04743, EC 1.1.1.35). Catalysed by 3-hydroxyacyl-CoA dehydrogenase: LQ771_07430.
16) 3-Oxodecanoyl-CoA <=> Octanoyl-CoA + Acetyl-CoA. Octanoyl-CoA + Acetyl-CoA <=> CoA + 3-Oxodecanoyl-CoA (R03778, EC 2.3.1.16). Catalysed by acetyl-CoA acyltransferase: LQ771_07435.
17) Octanoyl-CoA <=> trans-Oct-2-enoyl-CoA. Octanoyl-CoA + FAD <=> trans-Oct-2-enoyl-CoA + FADH2 (R03777, EC 1.3.99.-). Catalysed by acyl-CoA dehydrogenase: LQ771_11955.
18) trans-Oct-2-enoyl-CoA <=> (S)-3-Hydroxyoctanoyl-CoA. (S)-3-Hydroxyoctanoyl-CoA <=> trans-Oct-2-enoyl-CoA + H2O (R04746, EC 4.2.1.17). Catalysed by 3-hydroxyacyl-CoA dehydrogenase / enoyl-CoA hydratase / 3-hydroxybutyryl-CoA epimerase: LQ771_07990.
19) (S)-3-Hydroxyoctanoyl-CoA <=> 3-Oxooctanoyl-CoA. (S)-3-Hydroxyoctanoyl-CoA + NAD+ <=> 3-Oxooctanoyl-CoA + NADH + H+ (R04745, EC 1.1.1.35). Catalysed by 3-hydroxyacyl-CoA dehydrogenase / enoyl-CoA hydratase / 3-hydroxybutyryl-CoA epimerase: LQ771_07990; 3-hydroxyacyl-CoA dehydrogenase: LQ771_07430.
20) 3-Oxooctanoyl-CoA <=> Hexanoyl-CoA + Acetyl-CoA. Hexanoyl-CoA + Acetyl-CoA <=> CoA + 3-Oxooctanoyl-CoA (R04747, EC 2.3.1.16). Catalysed by acetyl-CoA acyltransferase: LQ771_07435.
21) Hexanoyl-CoA <=> trans-Hex-2-enoyl-CoA. Hexanoyl-CoA + FAD <=> trans-Hex-2-enoyl-CoA + FADH2 (R04751, EC 1.3.99.-). Catalysed by acyl-CoA dehydrogenase: LQ771_11955.
22) trans-Hex-2-enoyl-CoA <=> (S)-Hydroxyhexanoyl-CoA. (S)-Hydroxyhexanoyl-CoA <=> trans-Hex-2-enoyl-CoA + H2O (R04749, EC 4.2.1.17). Catalysed by 3-hydroxyacyl-CoA dehydrogenase / enoyl-CoA hydratase / 3-hydroxybutyryl-CoA epimerase: LQ771_07990.
23) (S)-Hydroxyhexanoyl-CoA <=> 3-Oxohexanoyl-CoA. (S)-Hydroxyhexanoyl-CoA + NAD+ <=> 3-Oxohexanoyl-CoA + NADH + H+ (R04748, EC 1.1.1.35). Catalysed by 3-hydroxyacyl-CoA dehydrogenase / enoyl-CoA hydratase / 3-hydroxybutyryl-CoA epimerase: LQ771_07990; 3-hydroxyacyl-CoA dehydrogenase: LQ771_07430.
24) 3-Oxohexanoyl-CoA <=> Butanoyl-CoA + Acetyl-CoA. Acetyl-CoA + Butanoyl-CoA <=> CoA + 3-Oxohexanoyl-CoA (R01177, EC 2.3.1.16, 2.3.1.9). Catalysed by acetyl-CoA C-acetyltransferase: LQ771_10485, LQ771_14695; acetyl-CoA acyltransferase: LQ771_07435.
25) Butanoyl-CoA <=> Crotonoyl-CoA. Butanoyl-CoA + FAD <=> FADH2 + Crotonoyl-CoA (R01175, EC 1.3.99.-). Catalysed by acyl-CoA dehydrogenase: LQ771_11955.
26) Crotonoyl-CoA <=> (S)-3-Hydroxybutanoyl-CoA. (S)-3-Hydroxybutanoyl-CoA <=> Crotonoyl-CoA + H2O (R03026, EC 4.2.1.150, 4.2.1.17). Catalysed by short-chain-enoyl-CoA hydratase: LQ771_04240; 3-hydroxyacyl-CoA dehydrogenase / enoyl-CoA hydratase / 3-hydroxybutyryl-CoA epimerase: LQ771_07990.
27) (S)-3-Hydroxybutanoyl-CoA <=> Acetoacetyl-CoA. (S)-3-Hydroxybutanoyl-CoA + NAD+ <=> Acetoacetyl-CoA + NADH + H+ (R01975, EC 1.1.1.35). Catalysed by 3-hydroxyacyl-CoA dehydrogenase / enoyl-CoA hydratase / 3-hydroxybutyryl-CoA epimerase: LQ771_07990; 3-hydroxyacyl-CoA dehydrogenase: LQ771_07430.
28) Acetoacetyl-CoA <=> Acetyl-CoA. 2 Acetyl-CoA <=> CoA + Acetoacetyl-CoA (R00238, EC 2.3.1.16, 2.3.1.9). Catalysed by acetyl-CoA C-acetyltransferase: LQ771_10485, LQ771_14695; acetyl-CoA acyltransferase: LQ771_07435.

Citrate cycle (TCA cycle, Krebs cycle) (module M00009, complete in this genome):
1) Acetyl-CoA + Oxaloacetate <=> Citrate. Citrate + CoA <=> Acetyl-CoA + H2O + Oxaloacetate (R00351, EC 2.3.3.1, 2.3.3.5). Catalysed by citrate synthase: LQ771_01045; 2-methylcitrate synthase: prpC (LQ771_09480).
2) Citrate <=> Isocitrate. Citrate <=> cis-Aconitate + H2O (R01325, EC 4.2.1.3). Catalysed by aconitate hydratase A / 2-methylisocitrate dehydratase: acnA (LQ771_05535). Then: Isocitrate <=> cis-Aconitate + H2O (R01900, EC 4.2.1.3). Catalysed by aconitate hydratase A / 2-methylisocitrate dehydratase: acnA. Alternatively: Citrate <=> Isocitrate (R01324, EC 4.2.1.3). Catalysed by aconitate hydratase A / 2-methylisocitrate dehydratase: acnA.
3) Isocitrate <=> 2-Oxoglutarate. Isocitrate + NADP+ <=> Oxalosuccinate + NADPH + H+ (R01899, EC 1.1.1.42). Catalysed by isocitrate dehydrogenase: LQ771_13985. Then: Oxalosuccinate <=> 2-Oxoglutarate + CO2 (R00268, EC 1.1.1.42). Catalysed by isocitrate dehydrogenase: LQ771_13985. Alternatively: Isocitrate + NADP+ <=> 2-Oxoglutarate + CO2 + NADPH + H+ (R00267, EC 1.1.1.42). Catalysed by isocitrate dehydrogenase: LQ771_13985. Alternatively: Isocitrate + NAD+ <=> 2-Oxoglutarate + CO2 + NADH + H+ (R00709, EC 1.1.1.41). Catalysed by isocitrate dehydrogenase (NAD+): LQ771_04855.
4) 2-Oxoglutarate + Enzyme N6-(lipoyl)lysine => [Dihydrolipoyllysine-residue succinyltransferase] S-succinyldihydrolipoyllysine. 2-Oxoglutarate + Thiamin diphosphate <=> 3-Carboxy-1-hydroxypropyl-ThPP + CO2 (R00621, EC 1.2.4.2). Catalysed by 2-oxoglutarate dehydrogenase E1 component: LQ771_08555. Then: 3-Carboxy-1-hydroxypropyl-ThPP + Enzyme N6-(lipoyl)lysine <=> [Dihydrolipoyllysine-residue succinyltransferase] S-succinyldihydrolipoyllysine + Thiamin diphosphate (R03316, EC 1.2.4.2). Catalysed by 2-oxoglutarate dehydrogenase E1 component: LQ771_08555. Alternatively: 2-Oxoglutarate + Enzyme N6-(lipoyl)lysine <=> [Dihydrolipoyllysine-residue succinyltransferase] S-succinyldihydrolipoyllysine + CO2 (R01700, EC 1.2.4.2). Catalysed by 2-oxoglutarate dehydrogenase E1 component: LQ771_08555.
5) [Dihydrolipoyllysine-residue succinyltransferase] S-succinyldihydrolipoyllysine => Succinyl-CoA + Enzyme N6-(dihydrolipoyl)lysine. Succinyl-CoA + Enzyme N6-(dihydrolipoyl)lysine <=> CoA + [Dihydrolipoyllysine-residue succinyltransferase] S-succinyldihydrolipoyllysine (R02570, EC 2.3.1.61). Catalysed by 2-oxoglutarate dehydrogenase E2 component (dihydrolipoamide succinyltransferase): odhB (LQ771_08560).
6) Enzyme N6-(dihydrolipoyl)lysine <=> Enzyme N6-(lipoyl)lysine. Enzyme N6-(dihydrolipoyl)lysine + NAD+ <=> Enzyme N6-(lipoyl)lysine + NADH + H+ (R07618, EC 1.8.1.4). Catalysed by dihydrolipoyl dehydrogenase: lpdA (LQ771_00550), lpdA (LQ771_08565).
7) Succinyl-CoA <=> Succinate. ATP + Succinate + CoA <=> ADP + Orthophosphate + Succinyl-CoA (R00405, EC 6.2.1.5). Catalysed by succinyl-CoA synthetase alpha subunit: sucD (LQ771_11750); succinyl-CoA synthetase beta subunit: sucC (LQ771_11755). Alternatively: Succinyl-CoA + Acetate <=> Acetyl-CoA + Succinate (R10343, EC 2.8.3.18). Catalysed by succinyl-CoA:acetate CoA-transferase: LQ771_07510.
8) Succinate <=> Fumarate. Quinone + Succinate <=> Hydroquinone + Fumarate (R02164, EC 1.3.5.1). Catalysed by succinate dehydrogenase flavoprotein subunit: sdhA (LQ771_05910); succinate dehydrogenase iron-sulfur subunit: LQ771_05915; succinate dehydrogenase cytochrome b subunit: sdhC (LQ771_05900); succinate dehydrogenase membrane anchor subunit: sdhD (LQ771_05905).
9) Fumarate <=> (S)-Malate. (S)-Malate <=> Fumarate + H2O (R01082, EC 4.2.1.2). Catalysed by fumarate hydratase, class I: LQ771_02310; fumarate hydratase, class II: LQ771_08485.
10) (S)-Malate <=> Oxaloacetate. (S)-Malate + NAD+ <=> Oxaloacetate + NADH + H+ (R00342, EC 1.1.1.37). Catalysed by malate dehydrogenase: LQ771_09510.

Tetrahydrofolate biosynthesis, GTP => THF (module M00126, complete in this genome):
1) GTP <=> Formamidopyrimidine nucleoside triphosphate. GTP + H2O <=> Formamidopyrimidine nucleoside triphosphate (R00428, EC 3.5.4.16). Catalysed by GTP cyclohydrolase IA: folE (LQ771_13395); GTP cyclohydrolase IB: folE2 (LQ771_08960).
2) Formamidopyrimidine nucleoside triphosphate <=> 2,5-Diaminopyrimidine nucleoside triphosphate. Formamidopyrimidine nucleoside triphosphate + H2O <=> 2,5-Diaminopyrimidine nucleoside triphosphate + Formate (R05046, EC 3.5.4.16). Catalysed by GTP cyclohydrolase IA: folE; GTP cyclohydrolase IB: folE2.
3) 2,5-Diaminopyrimidine nucleoside triphosphate <=> 2,5-Diamino-6-(5'-triphosphoryl-3',4'-trihydroxy-2'-oxopentyl)-amino-4-oxopyrimidine (R05048, EC 3.5.4.16). Catalysed by GTP cyclohydrolase IA: folE; GTP cyclohydrolase IB: folE2.
4) 2,5-Diamino-6-(5'-triphosphoryl-3',4'-trihydroxy-2'-oxopentyl)-amino-4-oxopyrimidine <=> 7,8-Dihydroneopterin 3'-triphosphate. 7,8-Dihydroneopterin 3'-triphosphate + H2O <=> 2,5-Diamino-6-(5'-triphosphoryl-3',4'-trihydroxy-2'-oxopentyl)-amino-4-oxopyrimidine (R04639, EC 3.5.4.16). Catalysed by GTP cyclohydrolase IA: folE; GTP cyclohydrolase IB: folE2.
5) 7,8-Dihydroneopterin 3'-triphosphate <=> Dihydroneopterin phosphate. 7,8-Dihydroneopterin 3'-triphosphate + H2O <=> Dihydroneopterin phosphate + Diphosphate (R04638, EC 3.6.1.67). Catalysed by dihydroneopterin triphosphate diphosphatase: LQ771_08165.
6) Dihydroneopterin phosphate <=> 7,8-Dihydroneopterin. Reaction R04621. No gene is listed for this step.
7) 7,8-Dihydroneopterin <=> 6-(Hydroxymethyl)-7,8-dihydropterin. 7,8-Dihydroneopterin <=> Glycolaldehyde + 6-(Hydroxymethyl)-7,8-dihydropterin (R03504, EC 4.1.2.25). Catalysed by 7,8-dihydroneopterin aldolase/epimerase/oxygenase: folB (LQ771_13555).
8) 6-(Hydroxymethyl)-7,8-dihydropterin <=> 6-Hydroxymethyl-7,8-dihydropterin diphosphate. ATP + 6-(Hydroxymethyl)-7,8-dihydropterin <=> AMP + 6-Hydroxymethyl-7,8-dihydropterin diphosphate (R03503, EC 2.7.6.3). Catalysed by 2-amino-4-hydroxy-6-hydroxymethyldihydropteridine diphosphokinase: folK (LQ771_05165), folK (LQ771_13545).
9) From the product of step 7: 6-(Hydroxymethyl)-7,8-dihydropterin <=> Dihydropteroate. 6-(Hydroxymethyl)-7,8-dihydropterin + 4-Aminobenzoate <=> Dihydropteroate + H2O (R03066, EC 2.5.1.15). Catalysed by dihydropteroate synthase: folP (LQ771_07665).
10) From the product of step 8: 6-Hydroxymethyl-7,8-dihydropterin diphosphate <=> Dihydropteroate. 6-Hydroxymethyl-7,8-dihydropterin diphosphate + 4-Aminobenzoate <=> Diphosphate + Dihydropteroate (R03067, EC 2.5.1.15). Catalysed by dihydropteroate synthase: folP.
11) Dihydropteroate <=> Dihydrofolate. ATP + Dihydropteroate + L-Glutamate <=> ADP + Orthophosphate + Dihydrofolate (R02237, EC 6.3.2.12, 6.3.2.17). Catalysed by dihydrofolate synthase / folylpolyglutamate synthase: folC (LQ771_04500).
12) Dihydrofolate <=> Tetrahydrofolate. Tetrahydrofolate + NAD+ <=> Dihydrofolate + NADH + H+ (R00936, EC 1.5.1.3). Catalysed by dihydrofolate reductase: LQ771_03735. Alternatively: Tetrahydrofolate + NADP+ <=> Dihydrofolate + NADPH + H+ (R00939, EC 1.5.1.3). Catalysed by dihydrofolate reductase: LQ771_03735.

De novo purine biosynthesis, PRPP + glutamine => IMP (module M00048, complete in this genome):
1) 5-Phospho-alpha-D-ribose 1-diphosphate + L-Glutamine <=> 5-Phosphoribosylamine. 5-Phosphoribosylamine + Diphosphate + L-Glutamate <=> L-Glutamine + 5-Phospho-alpha-D-ribose 1-diphosphate + H2O (R01072, EC 2.4.2.14). Catalysed by amidophosphoribosyltransferase: purF (LQ771_04515).
2) 5-Phosphoribosylamine <=> 5'-Phosphoribosylglycinamide. ATP + 5-Phosphoribosylamine + Glycine <=> ADP + Orthophosphate + 5'-Phosphoribosylglycinamide (R04144, EC 6.3.4.13). Catalysed by phosphoribosylamine---glycine ligase: purD (LQ771_15570).
3) 5'-Phosphoribosylglycinamide <=> 5'-Phosphoribosyl-N-formylglycinamide. 10-Formyltetrahydrofolate + 5'-Phosphoribosylglycinamide <=> Tetrahydrofolate + 5'-Phosphoribosyl-N-formylglycinamide (R04325, EC 2.1.2.2). Catalysed by phosphoribosylglycinamide formyltransferase 1: purN (LQ771_01790). Alternatively: Formate + ATP + 5'-Phosphoribosylglycinamide <=> ADP + Orthophosphate + 5'-Phosphoribosyl-N-formylglycinamide (R06974, EC 6.3.1.21). Catalysed by phosphoribosylglycinamide formyltransferase 2: purT (LQ771_11065).
4) 5'-Phosphoribosyl-N-formylglycinamide <=> 2-(Formamido)-N1-(5'-phosphoribosyl)acetamidine. ATP + 5'-Phosphoribosyl-N-formylglycinamide + L-Glutamine + H2O <=> ADP + Orthophosphate + 2-(Formamido)-N1-(5'-phosphoribosyl)acetamidine + L-Glutamate (R04463, EC 6.3.5.3). Catalysed by phosphoribosylformylglycinamidine synthase: purL (LQ771_02195).
5) 2-(Formamido)-N1-(5'-phosphoribosyl)acetamidine <=> Aminoimidazole ribotide. ATP + 2-(Formamido)-N1-(5'-phosphoribosyl)acetamidine <=> ADP + Orthophosphate + Aminoimidazole ribotide (R04208, EC 6.3.3.1). Catalysed by phosphoribosylformylglycinamidine cyclo-ligase: purM (LQ771_01795).
6) Aminoimidazole ribotide <=> 5-Carboxyamino-1-(5-phospho-D-ribosyl)imidazole. ATP + Aminoimidazole ribotide + HCO3- <=> ADP + Orthophosphate + 5-Carboxyamino-1-(5-phospho-D-ribosyl)imidazole (R07404, EC 6.3.4.18). Catalysed by 5-(carboxyamino)imidazole ribonucleotide synthase: LQ771_03930.
7) 5-Carboxyamino-1-(5-phospho-D-ribosyl)imidazole <=> 1-(5-Phospho-D-ribosyl)-5-amino-4-imidazolecarboxylate (R07405, EC 5.4.99.18). Catalysed by 5-(carboxyamino)imidazole ribonucleotide mutase: purE (LQ771_03925).
8) 1-(5-Phospho-D-ribosyl)-5-amino-4-imidazolecarboxylate <=> 1-(5'-Phosphoribosyl)-5-amino-4-(N-succinocarboxamide)-imidazole. ATP + 1-(5-Phospho-D-ribosyl)-5-amino-4-imidazolecarboxylate + L-Aspartate <=> ADP + Orthophosphate + 1-(5'-Phosphoribosyl)-5-amino-4-(N-succinocarboxamide)-imidazole (R04591, EC 6.3.2.6). Catalysed by phosphoribosylaminoimidazole-succinocarboxamide synthase: LQ771_00600.
9) 1-(5'-Phosphoribosyl)-5-amino-4-(N-succinocarboxamide)-imidazole <=> 1-(5'-Phosphoribosyl)-5-amino-4-imidazolecarboxamide. 1-(5'-Phosphoribosyl)-5-amino-4-(N-succinocarboxamide)-imidazole <=> Fumarate + 1-(5'-Phosphoribosyl)-5-amino-4-imidazolecarboxamide (R04559, EC 4.3.2.2). Catalysed by adenylosuccinate lyase: purB (LQ771_08490).
10) 1-(5'-Phosphoribosyl)-5-amino-4-imidazolecarboxamide <=> 1-(5'-Phosphoribosyl)-5-formamido-4-imidazolecarboxamide. 10-Formyltetrahydrofolate + 1-(5'-Phosphoribosyl)-5-amino-4-imidazolecarboxamide <=> Tetrahydrofolate + 1-(5'-Phosphoribosyl)-5-formamido-4-imidazolecarboxamide (R04560, EC 2.1.2.3). Catalysed by phosphoribosylaminoimidazolecarboxamide formyltransferase / IMP cyclohydrolase: purH (LQ771_13245).
11) 1-(5'-Phosphoribosyl)-5-formamido-4-imidazolecarboxamide <=> IMP. IMP + H2O <=> 1-(5'-Phosphoribosyl)-5-formamido-4-imidazolecarboxamide (R01127, EC 3.5.4.10). Catalysed by phosphoribosylaminoimidazolecarboxamide formyltransferase / IMP cyclohydrolase: purH.

Pentose phosphate pathway (Pentose phosphate cycle) (module M00004, complete in this genome):
1) beta-D-Glucose 6-phosphate <=> D-Glucono-1,5-lactone 6-phosphate. beta-D-Glucose 6-phosphate + NADP+ <=> D-Glucono-1,5-lactone 6-phosphate + NADPH + H+ (R02736, EC 1.1.1.363, 1.1.1.49). Catalysed by glucose-6-phosphate 1-dehydrogenase: zwf (LQ771_15300). Alternatively: beta-D-Glucose 6-phosphate + NAD+ <=> D-Glucono-1,5-lactone 6-phosphate + NADH + H+ (R10907, EC 1.1.1.363). Catalysed by glucose-6-phosphate 1-dehydrogenase: zwf.
2) D-Glucono-1,5-lactone 6-phosphate <=> 6-Phospho-D-gluconate. D-Glucono-1,5-lactone 6-phosphate + H2O <=> 6-Phospho-D-gluconate (R02035, EC 3.1.1.31). Catalysed by 6-phosphogluconolactonase: pgl (LQ771_15305).
3) 6-Phospho-D-gluconate <=> D-Ribulose 5-phosphate. 6-Phospho-D-gluconate + NADP+ <=> D-Ribulose 5-phosphate + CO2 + NADPH + H+ (R01528, EC 1.1.1.44). Catalysed by 6-phosphogluconate dehydrogenase: gndA (LQ771_13775). Alternatively: 6-Phospho-D-gluconate + NAD+ <=> D-Ribulose 5-phosphate + CO2 + NADH + H+ (R10221, EC 1.1.1.343). Catalysed by 6-phosphogluconate dehydrogenase: gndA.
4) D-Ribulose 5-phosphate <=> D-Xylulose 5-phosphate (R01529, EC 5.1.3.1). Catalysed by ribulose-phosphate 3-epimerase: rpe (LQ771_00615).
5) From the product of step 3: D-Ribulose 5-phosphate <=> D-Ribose 5-phosphate. D-Ribose 5-phosphate <=> D-Ribulose 5-phosphate (R01056, EC 5.3.1.6). Catalysed by ribose 5-phosphate isomerase A: rpiA (LQ771_00820).
6) D-Ribose 5-phosphate + D-Xylulose 5-phosphate <=> Sedoheptulose 7-phosphate + D-Glyceraldehyde 3-phosphate. Sedoheptulose 7-phosphate + D-Glyceraldehyde 3-phosphate <=> D-Ribose 5-phosphate + D-Xylulose 5-phosphate (R01641, EC 2.2.1.1). Catalysed by transketolase: tkt (LQ771_12220).
7) Sedoheptulose 7-phosphate + D-Glyceraldehyde 3-phosphate <=> D-Erythrose 4-phosphate + D-Fructose 6-phosphate (R08575, EC 2.2.1.2). Catalysed by transaldolase: tal (LQ771_00295).
8) D-Erythrose 4-phosphate + D-Xylulose 5-phosphate <=> D-Fructose 6-phosphate + D-Glyceraldehyde 3-phosphate. D-Fructose 6-phosphate + D-Glyceraldehyde 3-phosphate <=> D-Erythrose 4-phosphate + D-Xylulose 5-phosphate (R01067, EC 2.2.1.1). Catalysed by transketolase: tkt.
9) D-Fructose 6-phosphate <=> alpha-D-Glucose 6-phosphate. alpha-D-Glucose 6-phosphate <=> D-Fructose 6-phosphate (R13199, EC 5.3.1.9). Catalysed by glucose-6-phosphate isomerase: pgi (LQ771_04205).
10) alpha-D-Glucose 6-phosphate <=> beta-D-Glucose 6-phosphate (R02739, EC 5.3.1.9). Catalysed by glucose-6-phosphate isomerase: pgi.
